Pathway: Degradation of aromatic compounds - Corynebacterium comes
KEGG pathway ccoe01220
Organism: Corynebacterium comes (Prokaryotes > Bacteria > Actinomycetota > Corynebacterium)
The steps and any description are KEGG's general ones. This genome's genes are matched to them by orthology.
Class: Pathway map

Microorganisms are known to be capable of degrading diverse chemical substances including man-made chemicals in the environment that are mostly aromatic compounds. This diagram illustrates combination patterns of reaction modules for biodegradation of aromatic compounds, consisting of three main types of ring dihydroxylation modules, followed by meta- or ortho-cleavage modules, together with an optional preprocessing module for converting methyl group to carboxyl group on the aromatic ring.

## Benzoate degradation, benzoate => catechol / methylbenzoate => methylcatechol (module M00551, complete in this genome)
1. Benzoate => (1R,6S)-1,6-Dihydroxycyclohexa-2,4-diene-1-carboxylate. Benzoate + NADH + H+ + Oxygen <=> (1R,6S)-1,6-Dihydroxycyclohexa-2,4-diene-1-carboxylate + NAD+ (R05621, EC 1.14.12.10). Catalysed by benzoate/toluate 1,2-dioxygenase subunit alpha: cbdA (CETAM_10385); benzoate/toluate 1,2-dioxygenase subunit beta: cbdB2 (CETAM_10390); benzoate/toluate 1,2-dioxygenase reductase component: benC (CETAM_10395).
2. (1R,6S)-1,6-Dihydroxycyclohexa-2,4-diene-1-carboxylate => Catechol. (1R,6S)-1,6-Dihydroxycyclohexa-2,4-diene-1-carboxylate + NAD+ <=> Catechol + NADH + CO2 + H+ (R00813, EC 1.3.1.25). Catalysed by dihydroxycyclohexadiene carboxylate dehydrogenase: lvr (CETAM_10400).
3. New starting compound: Toluate => cis-1,2-Dihydroxy-4-methylcyclohexa-3,5-diene-1-carboxylate. Toluate + Oxygen + NADH + H+ <=> cis-1,2-Dihydroxy-4-methylcyclohexa-3,5-diene-1-carboxylate + NAD+ (R05290, EC 1.14.12.-). Catalysed by benzoate/toluate 1,2-dioxygenase subunit alpha: cbdA; benzoate/toluate 1,2-dioxygenase subunit beta: cbdB2; benzoate/toluate 1,2-dioxygenase reductase component: benC.
4. cis-1,2-Dihydroxy-4-methylcyclohexa-3,5-diene-1-carboxylate => 4-Methylcatechol. cis-1,2-Dihydroxy-4-methylcyclohexa-3,5-diene-1-carboxylate + NAD+ <=> 4-Methylcatechol + CO2 + NADH + H+ (R05292, EC 1.3.1.67). Catalysed by dihydroxycyclohexadiene carboxylate dehydrogenase: lvr.
5. New starting compound: o-Toluate => 1,2-Dihydroxy-6-methylcyclohexa-3,5-dienecarboxylate. o-Toluate + Oxygen + NADH + H+ <=> 1,2-Dihydroxy-6-methylcyclohexa-3,5-dienecarboxylate + NAD+ (R05428, EC 1.14.12.-). Catalysed by benzoate/toluate 1,2-dioxygenase subunit alpha: cbdA; benzoate/toluate 1,2-dioxygenase subunit beta: cbdB2; benzoate/toluate 1,2-dioxygenase reductase component: benC.
6. 1,2-Dihydroxy-6-methylcyclohexa-3,5-dienecarboxylate => 2,3-Dihydroxytoluene. 1,2-Dihydroxy-6-methylcyclohexa-3,5-dienecarboxylate + NAD+ <=> 2,3-Dihydroxytoluene + NADH + CO2 + H+ (R05314, EC 1.3.1.68). Catalysed by dihydroxycyclohexadiene carboxylate dehydrogenase: lvr.
7. New starting compound: m-Methylbenzoate => 1,6-Dihydroxy-5-methylcyclohexa-2,4-dienecarboxylate. m-Methylbenzoate + NADH + Oxygen + H+ <=> 1,6-Dihydroxy-5-methylcyclohexa-2,4-dienecarboxylate + NAD+ (R05665, EC 1.14.12.-). Catalysed by benzoate/toluate 1,2-dioxygenase subunit alpha: cbdA; benzoate/toluate 1,2-dioxygenase subunit beta: cbdB2; benzoate/toluate 1,2-dioxygenase reductase component: benC.
8. 1,6-Dihydroxy-5-methylcyclohexa-2,4-dienecarboxylate => 2,3-Dihydroxytoluene. 1,6-Dihydroxy-5-methylcyclohexa-2,4-dienecarboxylate + NAD+ <=> 2,3-Dihydroxytoluene + CO2 + NADH + H+ (R05309, EC 1.3.1.-). Catalysed by dihydroxycyclohexadiene carboxylate dehydrogenase: lvr.

## Catechol ortho-cleavage, catechol => 3-oxoadipate (module M00568, complete in this genome)
1. Catechol => cis,cis-Muconate. Catechol + Oxygen <=> cis,cis-Muconate (R00817, EC 1.13.11.1). Catalysed by catechol 1,2-dioxygenase: clcA1 (CETAM_00480), clcA4 (CETAM_09645), clcA5 (CETAM_10380).
2. cis,cis-Muconate <=> (S)-5-Oxo-2,5-dihydrofuran-2-acetate (R06989, EC 5.5.1.1). Catalysed by muconate cycloisomerase: catB (CETAM_10375).
3. (S)-5-Oxo-2,5-dihydrofuran-2-acetate <=> 2-Oxo-2,3-dihydrofuran-5-acetate (R06990, EC 5.3.3.4). Catalysed by muconolactone D-isomerase: catC1 (CETAM_05260), catC2 (CETAM_10355).
4. 2-Oxo-2,3-dihydrofuran-5-acetate => 3-Oxoadipate. 2-Oxo-2,3-dihydrofuran-5-acetate + H2O <=> 3-Oxoadipate (R02991, EC 3.1.1.24). Catalysed by 3-oxoadipate enol-lactonase: catD3 (CETAM_10220).

## Further reactions
  trans-Cinnamate => cis-3-(3-Carboxyethenyl)-3,5-cyclohexadiene-1,2-diol. trans-Cinnamate + Oxygen + NADH + H+ <=> cis-3-(3-Carboxyethenyl)-3,5-cyclohexadiene-1,2-diol + NAD+ (R06783, EC 1.14.12.19). Catalysed by 3-phenylpropionate/trans-cinnamate dioxygenase ferredoxin reductase component: thcD1 (CETAM_00445), thcD3 (CETAM_04415), andAa (CETAM_06565), thcD4 (CETAM_10280).
  4-Methylbenzyl alcohol => p-Tolualdehyde. 4-Methylbenzyl alcohol + NAD+ <=> p-Tolualdehyde + NADH + H+ (R05282, EC 1.1.1.90). Catalysed by aryl-alcohol dehydrogenase: xylB3 (CETAM_10240).
  2-Methylbenzyl alcohol => 2-Methylbenzaldehyde. 2-Methylbenzyl alcohol + NAD+ <=> 2-Methylbenzaldehyde + NADH + H+ (R05348, EC 1.1.1.90). Catalysed by aryl-alcohol dehydrogenase: xylB3.
  3-Methylbenzyl alcohol => 3-Methylbenzaldehyde. 3-Methylbenzyl alcohol + NAD+ <=> 3-Methylbenzaldehyde + NADH + H+ (R05347, EC 1.1.1.90). Catalysed by aryl-alcohol dehydrogenase: xylB3.
  Benzyl alcohol => Benzaldehyde. Benzyl alcohol + NAD+ <=> Benzaldehyde + NADH + H+ (R01763, EC 1.1.1.90). Catalysed by aryl-alcohol dehydrogenase: xylB3.
  2-Hydroxycyclohexane-1-carbonyl-CoA => 2-Oxocyclohexane-1-carbonyl-CoA. 2-Hydroxycyclohexane-1-carbonyl-CoA + NAD+ <=> 2-Oxocyclohexane-1-carbonyl-CoA + NADH + H+ (R05582, EC 1.1.1.-). Catalysed by 2-hydroxycyclohexanecarboxyl-CoA dehydrogenase: fabG5 (CETAM_10625), fabG6 (CETAM_10650).
  4-Methylcatechol => 3-Methyl-cis,cis-hexadienedioate. 4-Methylcatechol + Oxygen <=> 3-Methyl-cis,cis-hexadienedioate (R05299, EC 1.13.11.1). Catalysed by catechol 1,2-dioxygenase: clcA1, clcA4, clcA5.
  3-Methyl-cis,cis-hexadienedioate <=> 3-Methylmuconolactone (R09229, EC 5.5.1.1). Catalysed by muconate cycloisomerase: catB.
  Toluate => cis-1,2-Dihydroxy-4-methylcyclohexa-3,5-diene-1-carboxylate. Toluate + Oxygen + NADPH + H+ <=> cis-1,2-Dihydroxy-4-methylcyclohexa-3,5-diene-1-carboxylate + NADP+ (R05291, EC 1.14.12.-). Catalysed by benzoate/toluate 1,2-dioxygenase subunit alpha: cbdA; benzoate/toluate 1,2-dioxygenase subunit beta: cbdB2; benzoate/toluate 1,2-dioxygenase reductase component: benC.
  cis-1,2-Dihydroxy-4-methylcyclohexa-3,5-diene-1-carboxylate => 4-Methylcatechol. cis-1,2-Dihydroxy-4-methylcyclohexa-3,5-diene-1-carboxylate + NADP+ <=> 4-Methylcatechol + CO2 + NADPH + H+ (R05293, EC 1.3.1.67). Catalysed by dihydroxycyclohexadiene carboxylate dehydrogenase: lvr.
  3,4-Dihydroxybenzoate => 3-Carboxy-cis,cis-muconate. 3,4-Dihydroxybenzoate + Oxygen <=> 3-Carboxy-cis,cis-muconate (R01631, EC 1.13.11.3). Catalysed by protocatechuate 3,4-dioxygenase, alpha subunit: pcaG1 (CETAM_10320), pcaG2 (CETAM_13270); protocatechuate 3,4-dioxygenase, beta subunit: pcaH1 (CETAM_10325), pcaH2 (CETAM_13275).
  3-Carboxy-cis,cis-muconate => 2-Carboxy-2,5-dihydro-5-oxofuran-2-acetate. 2-Carboxy-2,5-dihydro-5-oxofuran-2-acetate <=> 3-Carboxy-cis,cis-muconate (R03307, EC 5.5.1.2). Catalysed by 3-carboxy-cis,cis-muconate cycloisomerase: pcaB (CETAM_10315).
  2-Carboxy-2,5-dihydro-5-oxofuran-2-acetate => 2-Oxo-2,3-dihydrofuran-5-acetate. 2-Carboxy-2,5-dihydro-5-oxofuran-2-acetate <=> 2-Oxo-2,3-dihydrofuran-5-acetate + CO2 (R03470, EC 4.1.1.44). Catalysed by 4-carboxymuconolactone decarboxylase: CETAM_00310, CETAM_05905, CETAM_10310.
  4-Hydroxybenzoate => 3,4-Dihydroxybenzoate. 4-Hydroxybenzoate + Oxygen + NADPH + H+ <=> 3,4-Dihydroxybenzoate + NADP+ + H2O (R01298, EC 1.14.13.2). Catalysed by p-hydroxybenzoate 3-monooxygenase: pobA (CETAM_10305).
  Benzoate => (1R,6S)-1,6-Dihydroxycyclohexa-2,4-diene-1-carboxylate. Benzoate + NADPH + H+ + Oxygen <=> (1R,6S)-1,6-Dihydroxycyclohexa-2,4-diene-1-carboxylate + NADP+ (R05622, EC 1.14.12.10). Catalysed by benzoate/toluate 1,2-dioxygenase subunit alpha: cbdA; benzoate/toluate 1,2-dioxygenase subunit beta: cbdB2; benzoate/toluate 1,2-dioxygenase reductase component: benC.
  Cyclohexanone => epsilon-Caprolactone. Cyclohexanone + Oxygen + NADPH + H+ <=> epsilon-Caprolactone + NADP+ + H2O (R02231, EC 1.14.13.22). Catalysed by cyclohexanone monooxygenase: CETAM_00300, pamO (CETAM_12195), CETAM_13030.
  epsilon-Caprolactone => 6-Hydroxyhexanoic acid. epsilon-Caprolactone + H2O <=> 6-Hydroxyhexanoic acid (R03751, EC 3.1.1.83). Catalysed by epsilon-lactone hydrolase: mlhB (CETAM_13035).
  4-Hydroxyphenylacetate => 3,4-Dihydroxyphenylacetate. 4-Hydroxyphenylacetate + Oxygen + NADH + H+ <=> 3,4-Dihydroxyphenylacetate + NAD+ + H2O (R02698, EC 1.14.14.9). Catalysed by 4-hydroxyphenylacetate 3-monooxygenase: nphA1 (CETAM_00340).
  2,4-Dichlorophenol => 3,5-Dichlorocatechol. 2,4-Dichlorophenol + Oxygen + NADPH + H+ <=> 3,5-Dichlorocatechol + NADP+ + H2O (R03997, EC 1.14.13.20). Catalysed by 2,4-dichlorophenol 6-monooxygenase: tfdB (CETAM_00270).
  2-Chloromaleylacetate => 2-Maleylacetate. 2-Chloromaleylacetate + NADH <=> 2-Maleylacetate + NAD+ + Cl- (R05355, EC 1.3.1.32). Catalysed by maleylacetate reductase: tfdF (CETAM_00260).
  4-Chlorophenol => 4-Chlorocatechol. 4-Chlorophenol + Oxygen + NADPH + H+ <=> 4-Chlorocatechol + NADP+ + H2O (R05441, EC 1.14.13.20). Catalysed by 2,4-dichlorophenol 6-monooxygenase: tfdB.
  (4R,7R)-4-Isopropenyl-7-methyl-2-oxo-oxepanone => (3R)-6-Hydroxy-3-isopropenyl-heptanoate. (4R,7R)-4-Isopropenyl-7-methyl-2-oxo-oxepanone + H2O <=> (3R)-6-Hydroxy-3-isopropenyl-heptanoate (R06390, EC 3.1.1.83). Catalysed by epsilon-lactone hydrolase: mlhB.
  Phenylpropanoate => cis-3-(Carboxy-ethyl)-3,5-cyclo-hexadiene-1,2-diol. Phenylpropanoate + Oxygen + NADH + H+ <=> cis-3-(Carboxy-ethyl)-3,5-cyclo-hexadiene-1,2-diol + NAD+ (R06782, EC 1.14.12.19). Catalysed by 3-phenylpropionate/trans-cinnamate dioxygenase ferredoxin reductase component: thcD1, thcD3, andAa, thcD4.
  1-Hydroxymethylnaphthalene => 1-Naphthaldehyde. 1-Hydroxymethylnaphthalene + NAD+ <=> 1-Naphthaldehyde + NADH + H+ (R06917, EC 1.1.1.1). Catalysed by alcohol dehydrogenase, propanol-preferring: adhT (CETAM_00740), adh1 (CETAM_04615), adh3 (CETAM_10420), adh4 (CETAM_13040).
  (2-Naphthyl)methanol => 2-Naphthaldehyde. (2-Naphthyl)methanol + NAD+ <=> 2-Naphthaldehyde + NADH + H+ (R06927, EC 1.1.1.1). Catalysed by alcohol dehydrogenase, propanol-preferring: adhT, adh1, adh3, adh4.
  2-Bromomaleylacetate => 2-Maleylacetate. 2-Bromomaleylacetate + NADH + H+ <=> 2-Maleylacetate + NAD+ + Bromide (R07781, EC 1.3.1.32). Catalysed by maleylacetate reductase: tfdF.
  2-Fluorobenzoate => 6-Fluorocyclohexadiene-cis,cis-1,2-diol-1-carboxylate. 2-Fluorobenzoate + NADH + H+ + Oxygen <=> 6-Fluorocyclohexadiene-cis,cis-1,2-diol-1-carboxylate + NAD+ (R08101, EC 1.14.12.10). Catalysed by benzoate/toluate 1,2-dioxygenase subunit alpha: cbdA; benzoate/toluate 1,2-dioxygenase subunit beta: cbdB2; benzoate/toluate 1,2-dioxygenase reductase component: benC.
  3-Fluorobenzoate => 5-Fluorocyclohexadiene-cis,cis-1,2-diol-1-carboxylate. 3-Fluorobenzoate + NADH + H+ + Oxygen <=> 5-Fluorocyclohexadiene-cis,cis-1,2-diol-1-carboxylate + NAD+ (R08109, EC 1.14.12.10). Catalysed by benzoate/toluate 1,2-dioxygenase subunit alpha: cbdA; benzoate/toluate 1,2-dioxygenase subunit beta: cbdB2; benzoate/toluate 1,2-dioxygenase reductase component: benC.
  5-Fluorocyclohexadiene-cis,cis-1,2-diol-1-carboxylate => 4-Fluorocatechol. 5-Fluorocyclohexadiene-cis,cis-1,2-diol-1-carboxylate + NAD+ <=> 4-Fluorocatechol + NADH + CO2 + H+ (R08112, EC 1.3.1.25). Catalysed by dihydroxycyclohexadiene carboxylate dehydrogenase: lvr.
  4-Fluorobenzoate => 4-Fluorocyclohexadiene-cis,cis-1,2-diol-1-carboxylate. 4-Fluorobenzoate + NADH + H+ + Oxygen <=> 4-Fluorocyclohexadiene-cis,cis-1,2-diol-1-carboxylate + NAD+ (R08110, EC 1.14.12.10). Catalysed by benzoate/toluate 1,2-dioxygenase subunit alpha: cbdA; benzoate/toluate 1,2-dioxygenase subunit beta: cbdB2; benzoate/toluate 1,2-dioxygenase reductase component: benC.
  4-Fluorocyclohexadiene-cis,cis-1,2-diol-1-carboxylate => 4-Fluorocatechol. 4-Fluorocyclohexadiene-cis,cis-1,2-diol-1-carboxylate + NAD+ <=> 4-Fluorocatechol + NADH + CO2 + H+ (R08113, EC 1.3.1.25). Catalysed by dihydroxycyclohexadiene carboxylate dehydrogenase: lvr.

## Modules complete in this genome
  Benzoate degradation, benzoate => catechol / methylbenzoate => methylcatechol (M00551)
  Catechol ortho-cleavage, catechol => 3-oxoadipate (M00568)
